A KEGG organism pathway
Organism: Solibacillus silvestris DSM 12223 (Prokaryotes > Bacteria > Bacilli > Solibacillus) (part 6 of 7)
Derived from the reference map by orthology, which does not show that the pathway is active here.

Further reactions:
Tetrahydrofolate <=> 10-Formyltetrahydrofolate. L-Methionyl-tRNA + 10-Formyltetrahydrofolate <=> Tetrahydrofolate + N-Formylmethionyl-tRNA (R03940, EC 2.1.2.9). Catalysed by methionyl-tRNA formyltransferase: SOLI23_03300.
Tetrahydrofolate <=> 5,10-Methenyltetrahydrofolate. 5'-Phosphoribosylglycinamide + 5,10-Methenyltetrahydrofolate + H2O <=> 5'-Phosphoribosyl-N-formylglycinamide + Tetrahydrofolate (R04326, EC 2.1.2.2). Catalysed by phosphoribosylglycinamide formyltransferase 1: SOLI23_16340.
Folate <=> Tetrahydrofolate. Tetrahydrofolate + 2 NADP+ <=> Folate + 2 NADPH + 2 H+ (R00940, EC 1.5.1.3). Catalysed by dihydrofolate reductase: SOLI23_08295.
Dihydrofolate <=> Folate. Dihydrofolate + NADP+ <=> Folate + NADPH + H+ (R02236, EC 1.5.1.3). Catalysed by dihydrofolate reductase: SOLI23_08295.
L-Methionine <=> Methanethiol. O-Acetyl-L-homoserine + Methanethiol <=> L-Methionine + Acetate (R00651, EC 2.5.1.49). Catalysed by O-acetylhomoserine (thiol)-lyase: SOLI23_00430, SOLI23_08590.
Thiosulfate <=> Sulfite. Thiosulfate + Cyanide ion <=> Sulfite + Thiocyanate (R01931, EC 2.8.1.1). Catalysed by thiosulfate/3-mercaptopyruvate sulfurtransferase: SOLI23_05340.
P1,P4-Bis(5'-adenosyl)tetraphosphate <=> ADP. P1,P4-Bis(5'-adenosyl)tetraphosphate + H2O <=> 2 ADP (R00125, EC 3.6.1.41). Catalysed by bis(5'-nucleosyl)-tetraphosphatase (symmetrical): SOLI23_11135.
Adenosine <=> Adenine. Adenosine + Orthophosphate <=> Adenine + alpha-D-Ribose 1-phosphate (R01561, EC 2.4.2.1). Catalysed by purine-nucleoside phosphorylase: SOLI23_08250; purine-nucleoside/S-methyl-5'-thioadenosine phosphorylase / adenosine deaminase: SOLI23_06560.
AMP <=> Adenine. AMP + Diphosphate <=> Adenine + 5-Phospho-alpha-D-ribose 1-diphosphate (R00190, EC 2.4.2.7). Catalysed by adenine phosphoribosyltransferase: SOLI23_11290.
dATP <=> dADP. dATP + Pyruvate <=> dADP + Phosphoenolpyruvate (R01138, EC 2.7.1.40). Catalysed by pyruvate kinase: SOLI23_12365.
dADP <=> dAMP. ATP + dAMP <=> ADP + dADP (R01547, EC 2.7.4.3). Catalysed by adenylate kinase: SOLI23_17595.
Deoxyadenosine <=> Adenine. Deoxyadenosine + Orthophosphate <=> Adenine + 2-Deoxy-D-ribose 1-phosphate (R02557, EC 2.4.2.1). Catalysed by purine-nucleoside phosphorylase: SOLI23_08250.
dAMP <=> Deoxyadenosine. ATP + Deoxyadenosine <=> ADP + dAMP (R02089, EC 2.7.1.76). Catalysed by deoxyadenosine/deoxycytidine kinase: SOLI23_18445.
Methanesulfonic acid <=> Sulfite. Methanesulfonic acid + Reduced FMN + Oxygen <=> FMN + Sulfite + H2O + Formaldehyde (R10206, EC 1.14.14.34, 1.14.14.5). Catalysed by FMN reductase: SOLI23_00935, SOLI23_08570; alkanesulfonate monooxygenase: SOLI23_08580.
L-Methionine <=> L-Methionine S-oxide. L-Methionine + Thioredoxin disulfide + H2O <=> L-Methionine S-oxide + Thioredoxin (R02025, EC 1.8.4.14). Catalysed by L-methionine (R)-S-oxide reductase: SOLI23_12485.
Cob(I)yrinate a,c diamide <=> Adenosyl cobyrinate a,c diamide. Cob(I)yrinate a,c diamide + ATP <=> Adenosyl cobyrinate a,c diamide + Triphosphate (R05220, EC 2.5.1.17). Catalysed by cob(I)alamin adenosyltransferase: SOLI23_01385, SOLI23_04450; cob(I)alamin adenosyltransferase: SOLI23_06280.
1-(5'-Phosphoribosyl)-5-amino-4-imidazolecarboxamide <=> 5-Amino-4-imidazolecarboxyamide. 1-(5'-Phosphoribosyl)-5-amino-4-imidazolecarboxamide + Diphosphate <=> 5-Amino-4-imidazolecarboxyamide + 5-Phospho-alpha-D-ribose 1-diphosphate (R04378, EC 2.4.2.7). Catalysed by adenine phosphoribosyltransferase: SOLI23_11290.
Hypoxanthine <=> Adenine. Adenine + H2O <=> Hypoxanthine + Ammonia (R01244, EC 3.5.4.2). Catalysed by adenine deaminase: SOLI23_16310, SOLI23_18990.
Hypoxanthine <=> Deoxyinosine. Deoxyinosine + Orthophosphate <=> Hypoxanthine + 2-Deoxy-D-ribose 1-phosphate (R02748, EC 2.4.2.1). Catalysed by purine-nucleoside phosphorylase: SOLI23_08250.
IMP <=> Hypoxanthine. IMP + Diphosphate <=> Hypoxanthine + 5-Phospho-alpha-D-ribose 1-diphosphate (R01132, EC 2.4.2.8). Catalysed by hypoxanthine phosphoribosyltransferase: SOLI23_18815.
IMP <=> GMP. IMP + Ammonia + NADP+ <=> GMP + NADPH + H+ (R01134, EC 1.7.1.7). Catalysed by GMP reductase: SOLI23_07460.
Dimethylallyl diphosphate <=> tRNA containing 6-isopentenyladenosine. Dimethylallyl diphosphate + tRNA adenine <=> Diphosphate + tRNA containing 6-isopentenyladenosine (R01122, EC 2.5.1.75). Catalysed by tRNA dimethylallyltransferase: SOLI23_11040.
3-Methyl-2-oxobutanoic acid <=> L-Valine. L-Valine + H2O + NAD+ <=> 3-Methyl-2-oxobutanoic acid + Ammonia + NADH + H+ (R01434, EC 1.4.1.9). Catalysed by leucine dehydrogenase: SOLI23_10220.
3-Methyl-2-oxobutanoic acid <=> [Dihydrolipoyllysine-residue (2-methylpropanoyl)transferase] S-(2-methylpropanoyl)dihydrolipoyllysine. 3-Methyl-2-oxobutanoic acid + Enzyme N6-(lipoyl)lysine <=> [Dihydrolipoyllysine-residue (2-methylpropanoyl)transferase] S-(2-methylpropanoyl)dihydrolipoyllysine + CO2 (R01701, EC 1.2.4.4). Catalysed by 2-oxoisovalerate dehydrogenase E1 component subunit alpha: SOLI23_10210; 2-oxoisovalerate dehydrogenase E1 component subunit beta: SOLI23_10205.
2-Oxobutanoate <=> 2-(alpha-Hydroxypropyl)thiamine diphosphate. 2-Oxobutanoate + Thiamin diphosphate <=> 2-(alpha-Hydroxypropyl)thiamine diphosphate + CO2 (R10996, EC 1.2.4.4). Catalysed by 2-oxoisovalerate dehydrogenase E1 component subunit alpha: SOLI23_10210; 2-oxoisovalerate dehydrogenase E1 component subunit beta: SOLI23_10205.
2-(alpha-Hydroxypropyl)thiamine diphosphate <=> Enzyme N6-(S-propyldihydrolipoyl)lysine. 2-(alpha-Hydroxypropyl)thiamine diphosphate + Enzyme N6-(lipoyl)lysine <=> Enzyme N6-(S-propyldihydrolipoyl)lysine + Thiamin diphosphate (R10997, EC 1.2.4.4). Catalysed by 2-oxoisovalerate dehydrogenase E1 component subunit alpha: SOLI23_10210; 2-oxoisovalerate dehydrogenase E1 component subunit beta: SOLI23_10205.
(S)-3-Methyl-2-oxopentanoic acid <=> L-Isoleucine. L-Isoleucine + NAD+ + H2O <=> (S)-3-Methyl-2-oxopentanoic acid + Ammonia + NADH + H+ (R02196, EC 1.4.1.9). Catalysed by leucine dehydrogenase: SOLI23_10220.
(S)-3-Methyl-2-oxopentanoic acid <=> [Dihydrolipoyllysine-residue (2-methylpropanoyl)transferase] S-(2-methylbutanoyl)dihydrolipoyllysine. (S)-3-Methyl-2-oxopentanoic acid + Enzyme N6-(lipoyl)lysine <=> [Dihydrolipoyllysine-residue (2-methylpropanoyl)transferase] S-(2-methylbutanoyl)dihydrolipoyllysine + CO2 (R04225, EC 1.2.4.4). Catalysed by 2-oxoisovalerate dehydrogenase E1 component subunit alpha: SOLI23_10210; 2-oxoisovalerate dehydrogenase E1 component subunit beta: SOLI23_10205.
(S)-2-Methylbutanoyl-CoA <=> [Dihydrolipoyllysine-residue (2-methylpropanoyl)transferase] S-(2-methylbutanoyl)dihydrolipoyllysine. (S)-2-Methylbutanoyl-CoA + Enzyme N6-(dihydrolipoyl)lysine <=> CoA + [Dihydrolipoyllysine-residue (2-methylpropanoyl)transferase] S-(2-methylbutanoyl)dihydrolipoyllysine (R03174, EC 2.3.1.168). Catalysed by 2-oxoisovalerate dehydrogenase E2 component (dihydrolipoyl transacylase): SOLI23_10200.
D-Fructose <=> D-Fructose 6-phosphate. ATP + D-Fructose <=> ADP + D-Fructose 6-phosphate (R00760, EC 2.7.1.4). Catalysed by fructokinase: SOLI23_00280, SOLI23_19025.
D-Fructose 1-phosphate <=> Glycerone phosphate. D-Fructose 1-phosphate <=> Glycerone phosphate + D-Glyceraldehyde (R02568, EC 4.1.2.13). Catalysed by fructose-bisphosphate aldolase, class II: SOLI23_01445.
beta-D-Glucose <=> beta-D-Glucose 6-phosphate. ATP + beta-D-Glucose <=> ADP + beta-D-Glucose 6-phosphate (R01600, EC 2.7.1.2). Catalysed by glucokinase: SOLI23_16170.
CTP <=> CMP. CTP + H2O <=> CMP + Diphosphate (R00515, EC 3.6.1.-). Catalysed by nucleoside triphosphate pyrophosphatase: SOLI23_11460.
Cytidine <=> Uridine. Cytidine + H2O <=> Uridine + Ammonia (R01878, EC 3.5.4.5). Catalysed by cytidine deaminase: SOLI23_04265.
Uracil <=> Pseudouridine 5'-phosphate. Uracil + D-Ribose 5-phosphate <=> Pseudouridine 5'-phosphate + H2O (R01055, EC 4.2.1.70). Catalysed by pseudouridylate synthase: SOLI23_15660.
Cytidine <=> Cytosine. Cytidine + Orthophosphate <=> Cytosine + alpha-D-Ribose 1-phosphate (R02296, EC 2.4.2.2). Catalysed by pyrimidine-nucleoside phosphorylase: deoA.
CMP <=> Cytidine. ATP + Cytidine <=> ADP + CMP (R00513, EC 2.7.1.48). Catalysed by uridine kinase: SOLI23_07850, SOLI23_11195.
CMP <=> Cytidine. UTP + Cytidine <=> UDP + CMP (R00516). Catalysed by uridine kinase: SOLI23_07850, SOLI23_11195.
CMP <=> Cytidine. GTP + Cytidine <=> GDP + CMP (R00517, EC 2.7.1.48). Catalysed by uridine kinase: SOLI23_07850, SOLI23_11195.
CMP <=> Cytidine. dATP + Cytidine <=> dADP + CMP (R01548). Catalysed by uridine kinase: SOLI23_07850, SOLI23_11195.
CMP <=> Cytidine. dGTP + Cytidine <=> dGDP + CMP (R02091). Catalysed by uridine kinase: SOLI23_07850, SOLI23_11195.
CMP <=> Cytidine. dCTP + Cytidine <=> dCDP + CMP (R02371). Catalysed by uridine kinase: SOLI23_07850, SOLI23_11195.
CMP <=> Cytidine. dUTP + Cytidine <=> dUDP + CMP (R02372). Catalysed by uridine kinase: SOLI23_07850, SOLI23_11195.
CDP <=> CMP. ATP + CMP <=> ADP + CDP (R00512, EC 2.7.4.25). Catalysed by CMP/dCMP kinase: SOLI23_04935.
dUDP <=> dUMP. ATP + dUMP <=> ADP + dUDP (R02098, EC 2.7.4.9). Catalysed by dTMP kinase: SOLI23_18605.
dUMP <=> dCMP. dCMP + H2O <=> dUMP + Ammonia (R01663, EC 3.5.4.12). Catalysed by dCMP deaminase: SOLI23_11115.
Glutaryl-CoA <=> Glutaconyl-1-CoA. Glutaryl-CoA + Acceptor <=> Glutaconyl-1-CoA + Reduced acceptor (R05579, EC 1.3.99.32). Catalysed by glutaryl-CoA dehydrogenase (non-decarboxylating): SOLI23_00490.
D-Lysine <=> 6-Amino-2-oxohexanoate. D-Lysine + 2-Oxo acid <=> 6-Amino-2-oxohexanoate + D-Amino acid (R02851, EC 2.6.1.21). Catalysed by D-alanine transaminase: SOLI23_12645.
D-Serine <=> Pyruvate. D-Serine <=> Pyruvate + Ammonia (R00221, EC 4.3.1.18). Catalysed by D-serine dehydratase: SOLI23_05420.
L-Serine <=> Dehydroalanine. L-Serine <=> Dehydroalanine + H2O (R00590, EC 4.3.1.17). Catalysed by L-serine dehydratase: SOLI23_03360, SOLI23_03365.
L-Serine <=> 5,10-Methylenetetrahydromethanopterin. L-Serine + 5,6,7,8-Tetrahydromethanopterin <=> 5,10-Methylenetetrahydromethanopterin + Glycine + H2O (R09099, EC 2.1.2.1). Catalysed by glycine hydroxymethyltransferase: SOLI23_01530.
Uroporphyrinogen I <=> Coproporphyrinogen I. Uroporphyrinogen I <=> Coproporphyrinogen I + 4 CO2 (R04972, EC 4.1.1.37). Catalysed by uroporphyrinogen decarboxylase: SOLI23_15140.
Heme <=> Heme O. Heme + H2O + trans,trans-Farnesyl diphosphate <=> Heme O + Diphosphate (R07411, EC 2.5.1.141). Catalysed by heme o synthase: SOLI23_00860.
Heme O <=> Heme A. Heme O + H2O + 2 Acceptor <=> Heme A + 2 Reduced acceptor (R07412, EC 1.17.99.9). Catalysed by heme a synthase: SOLI23_02905.
L-Proline <=> Hydroxyproline. L-Proline + 2-Oxoglutarate + Oxygen <=> Hydroxyproline + Succinate + CO2 (R01252, EC 1.14.11.2). Catalysed by prolyl 4-hydroxylase: SOLI23_10555.
Hydroxyproline <=> L-1-Pyrroline-3-hydroxy-5-carboxylate. Hydroxyproline + NAD+ <=> L-1-Pyrroline-3-hydroxy-5-carboxylate + NADH + H+ (R03291, EC 1.5.1.2). Catalysed by pyrroline-5-carboxylate reductase: SOLI23_06810, SOLI23_11565.
Hydroxyproline <=> L-1-Pyrroline-3-hydroxy-5-carboxylate. Hydroxyproline + NADP+ <=> L-1-Pyrroline-3-hydroxy-5-carboxylate + NADPH + H+ (R03293, EC 1.5.1.2). Catalysed by pyrroline-5-carboxylate reductase: SOLI23_06810, SOLI23_11565.
alpha-D-Ribose 1-phosphate <=> D-Ribose 5-phosphate (R01057, EC 5.4.2.2, 5.4.2.7). Catalysed by phosphoglucomutase: SOLI23_03990; phosphopentomutase: SOLI23_04630.
UMP <=> UTP. UTP + H2O <=> UMP + Diphosphate (R00662, EC 3.6.1.-). Catalysed by nucleoside triphosphate pyrophosphatase: SOLI23_11460.
UMP <=> Uracil. UMP + Diphosphate <=> Uracil + 5-Phospho-alpha-D-ribose 1-diphosphate (R00966, EC 2.4.2.9). Catalysed by uracil phosphoribosyltransferase: upp (SOLI23_01535); pyrimidine operon attenuation protein / uracil phosphoribosyltransferase: SOLI23_03190.
UMP <=> Uridine. UTP + Uridine <=> UDP + UMP (R00967). Catalysed by uridine kinase: SOLI23_07850, SOLI23_11195.
UMP <=> Uridine. GTP + Uridine <=> GDP + UMP (R00968, EC 2.7.1.48). Catalysed by uridine kinase: SOLI23_07850, SOLI23_11195.
UMP <=> Uridine. ITP + Uridine <=> IDP + UMP (R00970). Catalysed by uridine kinase: SOLI23_07850, SOLI23_11195.
UMP <=> Uridine. dGTP + Uridine <=> dGDP + UMP (R01880). Catalysed by uridine kinase: SOLI23_07850, SOLI23_11195.
UMP <=> Uridine. dTTP + Uridine <=> dTDP + UMP (R02097). Catalysed by uridine kinase: SOLI23_07850, SOLI23_11195.
UMP <=> Uridine. dCTP + Uridine <=> dCDP + UMP (R02327). Catalysed by uridine kinase: SOLI23_07850, SOLI23_11195.
UMP <=> Uridine. dUTP + Uridine <=> dUDP + UMP (R02332). Catalysed by uridine kinase: SOLI23_07850, SOLI23_11195.
Thiamin diphosphate <=> Thiamin monophosphate. Thiamin diphosphate + H2O <=> Thiamin monophosphate + Orthophosphate (R00615, EC 3.6.1.-). Catalysed by ribosome biogenesis GTPase / thiamine phosphate phosphatase: SOLI23_03325, SOLI23_08340.
Thiamin diphosphate <=> Thiamin triphosphate. Thiamin diphosphate + ADP <=> Thiamin triphosphate + AMP (R11319, EC 2.7.4.3). Catalysed by adenylate kinase: SOLI23_17595.
Inositol 1-phosphate <=> myo-Inositol. Inositol 1-phosphate + H2O <=> myo-Inositol + Orthophosphate (R01185, EC 3.1.3.25). Catalysed by myo-inositol-1(or 4)-monophosphatase: SOLI23_02855.
Links Menaquinol and Menaquinone. 2 Menaquinol + Oxygen + n H+ <=> 2 Menaquinone + 2 H2O + n H+ (R09492, EC 7.1.1.5). Catalysed by cytochrome aa3-600 menaquinol oxidase subunit II: SOLI23_12180, SOLI23_14485; cytochrome aa3-600 menaquinol oxidase subunit I: SOLI23_12175, SOLI23_14490; cytochrome aa3-600 menaquinol oxidase subunit III: SOLI23_12170, SOLI23_14495; cytochrome aa3-600 menaquinol oxidase subunit IV: SOLI23_12165, SOLI23_14500.
Menaquinone <=> Menaquinol. Menaquinone + H+ + NADH <=> Menaquinol + NAD+ (R02964, EC 1.6.5.2). Catalysed by NAD(P)H dehydrogenase (quinone): SOLI23_02505.
2-Polyprenyl-6-methoxy-1,4-benzoquinone <=> 2-Polyprenyl-3-methyl-6-methoxy-1,4-benzoquinone. 2-Polyprenyl-6-methoxy-1,4-benzoquinone + S-Adenosyl-L-methionine <=> 2-Polyprenyl-3-methyl-6-methoxy-1,4-benzoquinone + S-Adenosyl-L-homocysteine (R08774). Catalysed by demethylmenaquinone methyltransferase / 2-methoxy-6-polyprenyl-1,4-benzoquinol methylase: SOLI23_04990.
meso-2,6-Diaminoheptanedioate <=> UDP-N-acetylmuramoyl-L-alanyl-gamma-D-glutamyl-meso-2,6-diaminopimelate. ATP + UDP-N-acetylmuramoyl-L-alanyl-D-glutamate + meso-2,6-Diaminoheptanedioate <=> ADP + Orthophosphate + UDP-N-acetylmuramoyl-L-alanyl-gamma-D-glutamyl-meso-2,6-diaminopimelate (R02788, EC 6.3.2.13). Catalysed by UDP-N-acetylmuramoyl-L-alanyl-D-glutamate--2,6-diaminopimelate ligase: SOLI23_02950.
UDP-N-acetylmuramoyl-L-alanyl-gamma-D-glutamyl-meso-2,6-diaminopimelate <=> UDP-N-acetylmuramoyl-L-alanyl-D-glutamyl-6-carboxy-L-lysyl-D-alanyl-D-alanine. ATP + UDP-N-acetylmuramoyl-L-alanyl-gamma-D-glutamyl-meso-2,6-diaminopimelate + D-Alanyl-D-alanine <=> ADP + Orthophosphate + UDP-N-acetylmuramoyl-L-alanyl-D-glutamyl-6-carboxy-L-lysyl-D-alanyl-D-alanine (R04617, EC 6.3.2.10). Catalysed by UDP-N-acetylmuramoyl-tripeptide--D-alanyl-D-alanine ligase: SOLI23_16770.
UDP-N-acetylmuramoyl-L-alanyl-D-glutamyl-6-carboxy-L-lysyl-D-alanyl-D-alanine <=> Undecaprenyl-diphospho-N-acetylmuramoyl-L-alanyl-D-glutamyl-meso-2,6-diaminopimeloyl-D-alanyl-D-alanine. UDP-N-acetylmuramoyl-L-alanyl-D-glutamyl-6-carboxy-L-lysyl-D-alanyl-D-alanine + di-trans,poly-cis-Undecaprenyl phosphate <=> UMP + Undecaprenyl-diphospho-N-acetylmuramoyl-L-alanyl-D-glutamyl-meso-2,6-diaminopimeloyl-D-alanyl-D-alanine (R05630, EC 2.7.8.13). Catalysed by phospho-N-acetylmuramoyl-pentapeptide-transferase: SOLI23_03075.
Undecaprenyl-diphospho-N-acetylmuramoyl-L-alanyl-D-glutamyl-meso-2,6-diaminopimeloyl-D-alanyl-D-alanine <=> Undecaprenyl-diphospho-N-acetylmuramoyl-(N-acetylglucosamine)-L-alanyl-D-glutamyl-meso-2,6-diaminopimeloyl-D-alanyl-D-alanine. Undecaprenyl-diphospho-N-acetylmuramoyl-L-alanyl-D-glutamyl-meso-2,6-diaminopimeloyl-D-alanyl-D-alanine + UDP-N-acetyl-alpha-D-glucosamine <=> Undecaprenyl-diphospho-N-acetylmuramoyl-(N-acetylglucosamine)-L-alanyl-D-glutamyl-meso-2,6-diaminopimeloyl-D-alanyl-D-alanine + UDP (R05032, EC 2.4.1.227). Catalysed by UDP-N-acetylglucosamine--N-acetylmuramyl-(pentapeptide) pyrophosphoryl-undecaprenol N-acetylglucosamine transferase: SOLI23_08215.
D-Glucuronolactone <=> D-Glucarate. D-Glucuronolactone + NAD+ + 2 H2O <=> D-Glucarate + NADH + H+ (R02957, EC 1.2.1.3). Catalysed by aldehyde dehydrogenase (NAD+): SOLI23_02560, SOLI23_06025, SOLI23_09390, SOLI23_10005.
2,5-Dioxopentanoate <=> 2-Oxoglutarate. 2,5-Dioxopentanoate + NAD+ + H2O <=> 2-Oxoglutarate + NADH + H+ (R11768, EC 1.2.1.-). Catalysed by alpha-ketoglutaric semialdehyde dehydrogenase: SOLI23_00480.
O-Succinyl-L-homoserine <=> 2-Oxobutanoate. O-Succinyl-L-homoserine + H2O <=> 2-Oxobutanoate + Succinate + Ammonia (R00999, EC 2.5.1.48). Catalysed by cystathionine gamma-synthase: SOLI23_08535.
O-Succinyl-L-homoserine <=> L-Homocysteine. O-Succinyl-L-homoserine + Hydrogen sulfide <=> L-Homocysteine + Succinate (R01288, EC 2.5.1.48). Catalysed by cystathionine gamma-synthase: SOLI23_08535.
Indole-3-acetaldehyde <=> Indole-3-acetate. Indole-3-acetaldehyde + NAD+ + H2O <=> Indole-3-acetate + NADH + H+ (R02678, EC 1.2.1.3). Catalysed by aldehyde dehydrogenase (NAD+): SOLI23_02560, SOLI23_06025, SOLI23_09390, SOLI23_10005.
L-Formylkynurenine <=> Formylanthranilate. L-Formylkynurenine + H2O <=> Formylanthranilate + L-Alanine (R03936, EC 3.7.1.3). Catalysed by kynureninase: SOLI23_10495.
Formylanthranilate <=> Anthranilate. Formylanthranilate + H2O <=> Formate + Anthranilate (R00988, EC 3.5.1.9). Catalysed by arylformamidase: SOLI23_10480.
Anthranilate <=> L-Kynurenine. L-Kynurenine + H2O <=> Anthranilate + L-Alanine (R00987, EC 3.7.1.3). Catalysed by kynureninase: SOLI23_10495.
Anthranilate <=> 3-Hydroxyanthranilate. Anthranilate + FADH2 + Oxygen <=> 3-Hydroxyanthranilate + FAD + H2O (R09517, EC 1.14.14.8). Catalysed by FAD reductase [NAD(P)H]: SOLI23_13720.
3-Hydroxyanthranilate <=> Cinnavalininate. 2 3-Hydroxyanthranilate + 4 Oxygen <=> Cinnavalininate + 2 Superoxide + 2 Hydrogen peroxide + 2 H+ (R02670, EC 1.11.1.6). Catalysed by catalase: SOLI23_05910, SOLI23_07070, SOLI23_14045, SOLI23_19530.
Nicotinate D-ribonucleotide <=> Nicotinate. Nicotinate D-ribonucleotide + Diphosphate + ADP + Orthophosphate <=> Nicotinate + 5-Phospho-alpha-D-ribose 1-diphosphate + ATP + H2O + H+ (R01724, EC 6.3.4.21). Catalysed by nicotinate phosphoribosyltransferase: SOLI23_16485.
Nicotinate D-ribonucleoside <=> Nicotinate. Nicotinate D-ribonucleoside + Orthophosphate <=> Nicotinate + alpha-D-Ribose 1-phosphate + H+ (R02295, EC 2.4.2.1). Catalysed by purine-nucleoside phosphorylase: SOLI23_08250.
NAD+ <=> NADP+. ATP + NAD+ <=> ADP + NADP+ (R00104, EC 2.7.1.23). Catalysed by NAD+ kinase: ppnK (SOLI23_02410).
NAD+ <=> Nicotinamide. NAD+ + Histone N6-acetyl-L-lysine + H2O <=> Nicotinamide + Histone-L-lysine + O-Acetyl-ADP-ribose + H+ (R10633, EC 2.3.1.286). Catalysed by NAD-dependent protein deacetylase/lipoamidase: SOLI23_06955.
NAD+ <=> Nicotinamide. NAD+ + Protein N6-acetyl-L-lysine + H2O <=> Nicotinamide + Protein lysine + O-Acetyl-ADP-ribose + H+ (R10634, EC 2.3.1.286). Catalysed by NAD-dependent protein deacetylase/lipoamidase: SOLI23_06955.
dGDP <=> dGTP. dGTP + Pyruvate <=> dGDP + Phosphoenolpyruvate (R01858, EC 2.7.1.40). Catalysed by pyruvate kinase: SOLI23_12365.
dGDP <=> dGMP. ATP + dGMP <=> ADP + dGDP (R02090, EC 2.7.4.8). Catalysed by guanylate kinase: SOLI23_03275.
dCDP <=> dCMP. ATP + dCMP <=> ADP + dCDP (R01665, EC 2.7.4.25). Catalysed by CMP/dCMP kinase: SOLI23_04935.
4-Methyl-2-oxopentanoate <=> L-Leucine. L-Leucine + H2O + NAD+ <=> 4-Methyl-2-oxopentanoate + Ammonia + NADH + H+ (R01088, EC 1.4.1.9). Catalysed by leucine dehydrogenase: SOLI23_10220.
Links Enzyme N6-(lipoyl)lysine + 4-Methyl-2-oxopentanoate and [Dihydrolipoyllysine-residue (2-methylpropanoyl)transferase] S-(3-methylbutanoyl)dihydrolipoyllysine. 4-Methyl-2-oxopentanoate + Enzyme N6-(lipoyl)lysine <=> [Dihydrolipoyllysine-residue (2-methylpropanoyl)transferase] S-(3-methylbutanoyl)dihydrolipoyllysine + CO2 (R01702, EC 1.2.4.4). Catalysed by 2-oxoisovalerate dehydrogenase E1 component subunit alpha: SOLI23_10210; 2-oxoisovalerate dehydrogenase E1 component subunit beta: SOLI23_10205.
L-Alanine <=> Pyruvate. L-Alanine + NAD+ + H2O <=> Pyruvate + Ammonia + NADH + H+ (R00396, EC 1.4.1.1). Catalysed by alanine dehydrogenase: SOLI23_12425.
L-Alanine <=> D-Alanine (R00401, EC 5.1.1.1). Catalysed by alanine racemase: SOLI23_16730.
2,3-Dihydroxytoluene <=> 2-Hydroxy-6-keto-2,4-heptadienoate. 2,3-Dihydroxytoluene + Oxygen <=> 2-Hydroxy-6-keto-2,4-heptadienoate (R04089, EC 1.13.11.2). Catalysed by catechol 2,3-dioxygenase: SOLI23_19560; catechol 2,3-dioxygenase: SOLI23_15335.
N(omega)-Hydroxyarginine <=> Nitric oxide. 2 N(omega)-Hydroxyarginine + Reduced flavodoxin + 2 Oxygen <=> 2 L-Citrulline + 2 Nitric oxide + Oxidized flavodoxin + 2 H2O (R11713, EC 1.14.14.47). Catalysed by nitric-oxide synthase, bacterial: SOLI23_00045.
D-Arginine <=> 5-Guanidino-2-oxopentanoate. D-Arginine + 2-Oxo acid <=> 5-Guanidino-2-oxopentanoate + D-Amino acid (R02924, EC 2.6.1.21). Catalysed by D-alanine transaminase: SOLI23_12645.
L-Arginine <=> N(omega)-Hydroxyarginine. 2 L-Arginine + 2 Reduced flavodoxin + 2 Oxygen <=> 2 N(omega)-Hydroxyarginine + 2 Oxidized flavodoxin + 2 H2O (R11712, EC 1.14.14.47). Catalysed by nitric-oxide synthase, bacterial: SOLI23_00045.
L-Citrulline <=> L-Arginine. 2 L-Arginine + 3 Reduced flavodoxin + 4 Oxygen <=> 2 L-Citrulline + 2 Nitric oxide + 3 Oxidized flavodoxin + 4 H2O (R11711, EC 1.14.14.47). Catalysed by nitric-oxide synthase, bacterial: SOLI23_00045.
Indole <=> L-Tryptophan. L-Serine + Indole <=> L-Tryptophan + H2O (R00674, EC 4.2.1.20). Catalysed by tryptophan synthase alpha chain: SOLI23_01165; tryptophan synthase beta chain: SOLI23_01170.
Pyridoxamine phosphate <=> Pyridoxamine. ATP + Pyridoxamine <=> ADP + Pyridoxamine phosphate (R02493, EC 2.7.1.35). Catalysed by pyridoxine kinase: SOLI23_01240.
D-Gluconic acid <=> D-Glucono-1,5-lactone. D-Glucono-1,5-lactone + H2O <=> D-Gluconic acid (R01519, EC 3.1.1.17). Catalysed by gluconolactonase: SOLI23_01005.
2-Dehydro-3-deoxy-D-gluconate <=> (4S)-4,6-Dihydroxy-2,5-dioxohexanoate. 2-Dehydro-3-deoxy-D-gluconate + NAD+ <=> (4S)-4,6-Dihydroxy-2,5-dioxohexanoate + NADH + H+ (R01542, EC 1.1.1.127). Catalysed by 2-dehydro-3-deoxy-D-gluconate 5-dehydrogenase: SOLI23_06875.
O-Phospho-L-serine <=> L-Cysteine. O-Phospho-L-serine + Hydrogen sulfide <=> L-Cysteine + Orthophosphate (R07274, EC 2.5.1.47). Catalysed by cysteine synthase: SOLI23_18840.
Thiamine <=> 5-(2-Hydroxyethyl)-4-methylthiazole + 4-Amino-5-hydroxymethyl-2-methylpyrimidine. Thiamine + H2O <=> 4-Amino-5-hydroxymethyl-2-methylpyrimidine + 5-(2-Hydroxyethyl)-4-methylthiazole + H+ (R02133, EC 3.5.99.2). Catalysed by thiaminase (transcriptional activator TenA): SOLI23_11710.
4-Amino-5-aminomethyl-2-methylpyrimidine <=> 4-Amino-5-hydroxymethyl-2-methylpyrimidine. 4-Amino-5-aminomethyl-2-methylpyrimidine + H2O <=> 4-Amino-5-hydroxymethyl-2-methylpyrimidine + Ammonia (R09993, EC 3.5.99.2). Catalysed by thiaminase (transcriptional activator TenA): SOLI23_11710.
3-Hydroxy-9,10-secoandrosta-1,3,5(10)-triene-9,17-dione <=> 3,4-Dihydroxy-9,10-secoandrosta-1,3,5(10)-triene-9,17-dione. 3-Hydroxy-9,10-secoandrosta-1,3,5(10)-triene-9,17-dione + Reduced FMN + Oxygen <=> 3,4-Dihydroxy-9,10-secoandrosta-1,3,5(10)-triene-9,17-dione + FMN + H2O (R09819, EC 1.14.14.12). Catalysed by 3-hydroxy-9,10-secoandrosta-1,3,5(10)-triene-9,17-dione monooxygenase: SOLI23_19555, SOLI23_19580.
Thymine <=> Thymidine. Thymidine + Orthophosphate <=> Thymine + 2-Deoxy-D-ribose 1-phosphate (R01570, EC 2.4.2.2). Catalysed by pyrimidine-nucleoside phosphorylase: deoA.
Thymidine <=> dTMP. ATP + Thymidine <=> ADP + dTMP (R01567, EC 2.7.1.21). Catalysed by thymidine kinase: SOLI23_01475.
dTTP <=> dTMP. dTTP + H2O <=> dTMP + Diphosphate (R11323, EC 3.6.1.-). Catalysed by nucleoside triphosphate pyrophosphatase: SOLI23_11460.
3-Hydroxypimeloyl-CoA <=> 3-Oxopimeloyl-CoA. 3-Hydroxypimeloyl-CoA + NAD+ <=> 3-Oxopimeloyl-CoA + NADH + H+ (R05305, EC 1.1.1.35). Catalysed by 3-hydroxyacyl-CoA dehydrogenase: SOLI23_13325.
3-Oxopimeloyl-CoA <=> Glutaryl-CoA. 3-Oxopimeloyl-CoA + CoA <=> Glutaryl-CoA + Acetyl-CoA (R05586, EC 2.3.1.16). Catalysed by acetyl-CoA acyltransferase: SOLI23_05450, SOLI23_13320.
Biotin <=> Biotinyl-5'-AMP. ATP + Biotin <=> Diphosphate + Biotinyl-5'-AMP (R01074, EC 6.3.4.15). Catalysed by BirA family transcriptional regulator, biotin operon repressor / biotin---[acetyl-CoA-carboxylase] ligase: SOLI23_05120.
Biotinyl-5'-AMP <=> Holo-[carboxylase]. Biotinyl-5'-AMP + Apo-[carboxylase] <=> AMP + Holo-[carboxylase] (R05145, EC 6.3.4.15). Catalysed by BirA family transcriptional regulator, biotin operon repressor / biotin---[acetyl-CoA-carboxylase] ligase: SOLI23_05120.
HCO3- <=> CO2. HCO3- + H+ <=> CO2 + H2O (R10092, EC 4.2.1.1). Catalysed by carbonic anhydrase: SOLI23_15690; carbonic anhydrase: SOLI23_00505; carbonic anhydrase: SOLI23_12735.
Tetrahydrobiopterin <=> 7,8-Dihydrobiopterin. Tetrahydrobiopterin + NADP+ <=> 7,8-Dihydrobiopterin + NADPH + H+ (R11765, EC 1.5.1.3). Catalysed by dihydrofolate reductase: SOLI23_08295.
Reduced FMN <=> FMN. Reduced FMN + NADP+ <=> FMN + NADPH + H+ (R05706, EC 1.5.1.38). Catalysed by FMN reductase: SOLI23_00935, SOLI23_08570; FMN reductase (NADPH): SOLI23_00425.
S-(Hydroxymethyl)glutathione <=> S-Formylglutathione. S-(Hydroxymethyl)glutathione + NAD+ <=> S-Formylglutathione + NADH + H+ (R06983, EC 1.1.1.284). Catalysed by S-(hydroxymethyl)glutathione dehydrogenase / alcohol dehydrogenase: SOLI23_07300, SOLI23_18015.
5-Oxoproline <=> L-Glutamate. ATP + 5-Oxoproline + 2 H2O <=> ADP + Orthophosphate + L-Glutamate (R00251, EC 3.5.2.9). Catalysed by 5-oxoprolinase (ATP-hydrolysing) subunit A: SOLI23_00595, SOLI23_14525.
Propanoate <=> Propanoyl-CoA. ATP + Propanoate + CoA <=> ADP + Orthophosphate + Propanoyl-CoA (R00920, EC 6.2.1.13). Catalysed by acetate---CoA ligase (ADP-forming): SOLI23_10045.
Propanoate <=> Propanoyl-CoA. ATP + Propanoate + CoA <=> AMP + Diphosphate + Propanoyl-CoA (R00925, EC 6.2.1.1). Catalysed by acetyl-CoA synthetase: SOLI23_12455, SOLI23_12540.
D-Tagatose 6-phosphate <=> D-Tagatose 1,6-bisphosphate. D-Tagatose 6-phosphate + ATP <=> D-Tagatose 1,6-bisphosphate + ADP (R03236, EC 2.7.1.11). Catalysed by 6-phosphofructokinase 1: SOLI23_12370.
D-Tagatose 6-phosphate <=> D-Tagatose 1,6-bisphosphate. CTP + D-Tagatose 6-phosphate <=> CDP + D-Tagatose 1,6-bisphosphate (R03237, EC 2.7.1.11). Catalysed by 6-phosphofructokinase 1: SOLI23_12370.
D-Tagatose 6-phosphate <=> D-Tagatose 1,6-bisphosphate. UTP + D-Tagatose 6-phosphate <=> UDP + D-Tagatose 1,6-bisphosphate (R03238, EC 2.7.1.11). Catalysed by 6-phosphofructokinase 1: SOLI23_12370.
D-Tagatose 6-phosphate <=> D-Tagatose 1,6-bisphosphate. ITP + D-Tagatose 6-phosphate <=> IDP + D-Tagatose 1,6-bisphosphate (R03239, EC 2.7.1.11). Catalysed by 6-phosphofructokinase 1: SOLI23_12370.
myo-Inositol 4-phosphate <=> myo-Inositol. myo-Inositol 4-phosphate + H2O <=> myo-Inositol + Orthophosphate (R01186, EC 3.1.3.25). Catalysed by myo-inositol-1(or 4)-monophosphatase: SOLI23_02855.
4-Aminobutyraldehyde <=> 4-Aminobutanoate. 4-Aminobutyraldehyde + NADP+ + H2O <=> 4-Aminobutanoate + NADPH + H+ (R01986, EC 1.2.1.3). Catalysed by aldehyde dehydrogenase (NAD+): SOLI23_02560, SOLI23_06025, SOLI23_09390, SOLI23_10005.
4-Aminobutyraldehyde <=> 4-Aminobutanoate. 4-Aminobutyraldehyde + NAD+ + H2O <=> 4-Aminobutanoate + NADH + H+ (R02549, EC 1.2.1.3). Catalysed by aldehyde dehydrogenase (NAD+): SOLI23_02560, SOLI23_06025, SOLI23_09390, SOLI23_10005.
Putrescine <=> N-Acetylputrescine. Acetyl-CoA + Putrescine <=> CoA + N-Acetylputrescine (R01154, EC 2.3.1.57). Catalysed by diamine N-acetyltransferase: SOLI23_01045, SOLI23_07360, SOLI23_09140.
Agmatine <=> N1-[(S)-3-amino-3-carboxypropyl]agmatine. N1-[(S)-3-amino-3-carboxypropyl]agmatine + NADP+ + H2O <=> Agmatine + L-Aspartate 4-semialdehyde + NADPH + H+ (R13291, EC 1.5.1.55). Catalysed by carboxyaminopropylagmatine dehydrogenase: SOLI23_11570.
N1-[(S)-3-amino-3-carboxypropyl]agmatine <=> N1-(3-Aminopropyl)agmatine. N1-[(S)-3-amino-3-carboxypropyl]agmatine <=> N1-(3-Aminopropyl)agmatine + CO2 (R13284, EC 4.1.1.127). Catalysed by carboxyaminopropylagmatine decarboxylase: SOLI23_11575.
5-Hydroxy-N-formylkynurenine <=> 5-Hydroxykynurenine. 5-Hydroxy-N-formylkynurenine + H2O <=> 5-Hydroxykynurenine + Formate (R04911, EC 3.5.1.9). Catalysed by arylformamidase: SOLI23_10480.
3,4-Dihydroxymandelaldehyde <=> 3,4-Dihydroxyphenylethyleneglycol. 3,4-Dihydroxyphenylethyleneglycol + NAD+ <=> 3,4-Dihydroxymandelaldehyde + NADH + H+ (R04880, EC 1.1.1.1). Catalysed by S-(hydroxymethyl)glutathione dehydrogenase / alcohol dehydrogenase: SOLI23_07300, SOLI23_18015; alcohol dehydrogenase, propanol-preferring: SOLI23_09385, SOLI23_16020.
L-Glutamate 5-semialdehyde <=> L-Glutamate. L-Glutamate 5-semialdehyde + NAD+ + H2O <=> L-Glutamate + NADH + H+ (R00245, EC 1.2.1.88). Catalysed by 1-pyrroline-5-carboxylate dehydrogenase: SOLI23_16140.
3'-Phosphoadenylyl sulfate <=> Adenylyl sulfate. 3'-Phosphoadenylyl sulfate + H2O <=> Adenylyl sulfate + Orthophosphate (R00508, EC 3.1.3.7). Catalysed by bifunctional oligoribonuclease and PAP phosphatase NrnA: SOLI23_12395.

Name of this pathway: Metabolic pathways - Solibacillus silvestris DSM 12223
KEGG pathway ssil01100
